Aminosugar metabolism in Bacteroides sp 1 1 30
Subsystem of AGORA2 Bacteroides sp 1 1 30, a genome-scale metabolic model of Bacteroides sp 1 1 30, version 2.01. It holds 13 reactions and 34 genes.

- N-acetylneuraminate → N-acetyl-D-mannosamine + Pyruvate in the cytosol. N-Acetylneuraminate lyase (EC 4.1.3.3), encoded by 457387.3.peg.355.
- N-acetyl-D-glucosamine ⇌ N-acetyl-D-mannosamine in the cytosol. N-Acetylglucosamine 2-Epimerase (EC 5.1.3.8), encoded by 457387.3.peg.354 or 457387.3.peg.3674 or 457387.3.peg.3693.
- H2O + UDP-N-acetyl-alpha-D-glucosamine(2-) ⇌ N-acetyl-D-mannosamine + H+ + UDP in the cytosol. UDP-N-acetyl-D-glucosamine 2-epimerase (Hydrolysis) (EC 3.2.1.183, 5.1.3.14, 5.1.3.7), encoded by 457387.3.peg.3384 or 457387.3.peg.3474.
- N,N-diacetylchitobiose + H2O ⇌ 2 N-acetyl-D-glucosamine in the cytosol. Hexosaminidase (EC 3.2.1.52), encoded by (457387.3.peg.1297 and 457387.3.peg.1298) or 457387.3.peg.1543 or (457387.3.peg.1671 and 457387.3.peg.4488) or (457387.3.peg.3697 and 457387.3.peg.3699) or 457387.3.peg.4426 or 457387.3.peg.4508 or 457387.3.peg.5025 or 457387.3.peg.5183 or 457387.3.peg.708.
- N-acetyl-D-glucosamine + ATP → N-acetyl-D-glucosamine 6-phosphate(2-) + ADP + H+ in the cytosol. N-Acetylglucosamine Kinase (EC 2.7.1.59), no gene assigned.
- N-acetyl-D-glucosamine 6-phosphate(2-) + H2O → Acetate + D-Glucosamine 6-phosphate in the cytosol. N-Acetylglucosamine-6-Phosphate Deacetylase (EC 3.5.1.25), encoded by (457387.3.peg.2 and 457387.3.peg.3) or 457387.3.peg.2647.
- D-Glucosamine 6-phosphate + H2O → D-Fructose 6-phosphate + Ammonium in the cytosol. Glucosamine-6-Phosphate Deaminase (EC 3.5.99.6), encoded by 457387.3.peg.2082 or 457387.3.peg.2646 or 457387.3.peg.2976.
- D-Fructose 6-phosphate + L-glutamine → D-Glucosamine 6-phosphate + L-glutamate in the cytosol. Glutamine-Fructose-6-Phosphate Transaminase (EC 2.6.1.16), encoded by 457387.3.662.peg.
- N-Acetyl-D-glucosamine 1-phosphate + H+ + UTP → Diphosphate + UDP-N-acetyl-alpha-D-glucosamine(2-) in the cytosol. UDP-N-Acetylglucosamine Diphosphorylase (EC 2.7.7.23), encoded by 457387.3.695_5_4.peg.
- UDP-N-acetyl-alpha-D-glucosamine(2-) ⇌ UDP-N-acetyl-D-mannosamine in the cytosol. UDP-N-acetylglucosamine 2-epimerase (EC 5.1.3.14), encoded by 457387.3.peg.3384 or 457387.3.peg.3474.
- UDP-N-acetyl-alpha-D-glucosamine(2-) ⇌ UDP-N-acetyl-D-galactosamine(2-) in the cytosol. UDP-N-Acetylglucosamine 4-Epimerase (EC 5.1.3.7), encoded by 457387.3.peg.2774 or (457387.3.peg.3024 and 457387.3.peg.3367) or 457387.3.peg.3347 or 457387.3.peg.82.
- (R)-3-Hydroxytetradecanoyl-[acyl-carrier protein] + UDP-N-acetyl-alpha-D-glucosamine(2-) ⇌ acyl carrier protein + UDP-3-O-(3-hydroxytetradecanoyl)-N-acetylglucosamine in the cytosol. UDP-N-acetylglucosamine acyltransferase (EC 2.3.1.129), encoded by 457387.3.peg.1739 or 457387.3.peg.4872.
- Phosphoenolpyruvate + UDP-N-acetyl-alpha-D-glucosamine(2-) ⇌ phosphate + UDP-N-acetyl-3-O-(1-carboxyvinyl)-D-glucosamine in the cytosol. UDP-N-acetylglucosamine 1-carboxyvinyltransferase (EC 2.5.1.7), encoded by 457387.3.peg.1317.

Genes: 457387.3.peg.354, 457387.3.peg.3674, 457387.3.peg.3693, 457387.3.peg.355, 457387.3.peg.2, 457387.3.peg.3, 457387.3.peg.2647, 457387.3.peg.1297, 457387.3.peg.1298, 457387.3.peg.1543, 457387.3.peg.1671, 457387.3.peg.4488, 457387.3.peg.3697, 457387.3.peg.3699, 457387.3.peg.4426, 457387.3.peg.4508, 457387.3.peg.5025, 457387.3.peg.5183, 457387.3.peg.708, 457387.3.peg.2082, 457387.3.peg.2646, 457387.3.peg.2976, 457387.3.662.peg, 457387.3.peg.3384, 457387.3.peg.3474, 457387.3.peg.2774, 457387.3.peg.3024, 457387.3.peg.3367, 457387.3.peg.3347, 457387.3.peg.82, 457387.3.peg.1739, 457387.3.peg.4872, 457387.3.peg.1317, 457387.3.695_5_4.peg